SRR9205608.asm1 (Gibbons-Lab/2021_microbiome_course_data): Stickland Reaction
Organism: an organism or community that the file does not name
3 reactions and 3 genes.
The model file names no subsystems; reactions are grouped by the subsystem or pathway that their identifiers have in BiGG, VMH, KEGG or MetaCyc, so a group may be only a fragment of its pathway.

reaction | equation | compartment | EC | gene rule | PMID
ILETA2: Branched-chain-amino-acid transaminase | (S)-3-Methyl-2-oxopentanoate + L-Glutamate ⇌ 2-Oxoglutarate + L-Isoleucine | cytosol | - | k141_47_16 | -
ALATA_D: D-alanine transaminase | 2-Oxoglutarate + D-Alanine ⇌ D-Glutamate + Pyruvate | cytosol | 2.6.1.21 | k141_106_70 | -
VOR2bE | 3-Methyl-2-oxobutanoate + CoA + Oxidized ferredoxin → CO2 + Reduced ferredoxin + H+ + Isobutyryl-CoA | cytosol | - | k141_92_114 | -